Phenylalanine metabolism in an organism or community that the file does not name
Subsystem of gaz_fluxes_update (AzizBenA/iABA974_SoF1_GEM), a genome-scale metabolic model of an organism or community that the file does not name. It holds 3 reactions and 2 genes.
The model file names no subsystems; reactions are grouped by the subsystem or pathway that their identifiers have in BiGG, VMH, KEGG or MetaCyc, so a group may be only a fragment of its pathway.

reaction | equation | compartment | EC | gene rule | PMID
PEAMNO: Phenethylamine oxidase | H2O + O2 + Phenethylamine => Hydrogen peroxide + Ammonium + Phenylacetaldehyde | cytosol | 1.4.3.21, 1.4.3.22, 1.4.3.4, 1.4.3.6 | - | -
PHET: D Amino acid dehydrogenase  phe D | FAD + H2O + D-phenylalanine => FADH2 + Ammonium + Phenylpyruvate | cytosol | - | AAFOLC_10305 | -
PPOR: Phenylpyruvate:oxygen oxidoreductase (hydroxylating,decarboxylating) | O2 + Phenylpyruvate => 2-Hydroxyphenylacetate + CO2 | cytosol | 1.13.11.27 | AAFOLC_01800 | -